A KEGG organism pathway
Organism: Chelativorans sp. BNC1 (Prokaryotes > Bacteria > Alphaproteobacteria > Chelativorans)
The steps and any description are KEGG's general ones. This genome's genes are matched to them by orthology.

[Reaction sequence 1]
Step 1: Pantothenate => D-4'-Phosphopantothenate. ATP + Pantothenate <=> ADP + D-4'-Phosphopantothenate (R03018, EC 2.7.1.33). Catalysed by type I pantothenate kinase: Meso_3499.
Step 2: D-4'-Phosphopantothenate => (R)-4'-Phosphopantothenoyl-L-cysteine. CTP + D-4'-Phosphopantothenate + L-Cysteine <=> CMP + Diphosphate + (R)-4'-Phosphopantothenoyl-L-cysteine (R04231, EC 6.3.2.5). Catalysed by phosphopantothenoylcysteine decarboxylase / phosphopantothenate---cysteine ligase: Meso_4055.
Step 3: (R)-4'-Phosphopantothenoyl-L-cysteine => Pantetheine 4'-phosphate. (R)-4'-Phosphopantothenoyl-L-cysteine <=> Pantetheine 4'-phosphate + CO2 (R03269, EC 4.1.1.36). Catalysed by phosphopantothenoylcysteine decarboxylase / phosphopantothenate---cysteine ligase: Meso_4055.
Step 4: Pantetheine 4'-phosphate <=> Dephospho-CoA. ATP + Pantetheine 4'-phosphate <=> Diphosphate + Dephospho-CoA (R03035, EC 2.7.7.3). Catalysed by pantetheine-phosphate adenylyltransferase: Meso_1402.
Step 5: Dephospho-CoA => CoA. ATP + Dephospho-CoA <=> ADP + CoA (R00130, EC 2.7.1.24). Catalysed by dephospho-CoA kinase: Meso_3481.

[Reaction sequence 2]
Step 1: Uracil <=> 5,6-Dihydrouracil. 5,6-Dihydrouracil + NAD+ <=> Uracil + NADH + H+ (R00977, EC 1.3.1.1). Catalysed by dihydropyrimidine dehydrogenase (NAD+) subunit PreT: Meso_2057; dihydropyrimidine dehydrogenase (NAD+) subunit PreA: Meso_2055.
Step 2: 5,6-Dihydrouracil => 3-Ureidopropionate. 5,6-Dihydrouracil + H2O <=> 3-Ureidopropionate (R02269, EC 3.5.2.2). Catalysed by dihydropyrimidinase: Meso_2664.
Step 3: 3-Ureidopropionate => beta-Alanine. 3-Ureidopropionate + H2O <=> beta-Alanine + CO2 + Ammonia (R00905, EC 3.5.1.6). Catalysed by beta-ureidopropionase / N-carbamoyl-L-amino-acid hydrolase: Meso_2043, Meso_2546, Meso_2640.
Step 4: New starting compound: Thymine => (R)-5,6-Dihydrothymine. (R)-5,6-Dihydrothymine + NAD+ <=> Thymine + NADH + H+ (R11026, EC 1.3.1.1). Catalysed by dihydropyrimidine dehydrogenase (NAD+) subunit PreT: Meso_2057; dihydropyrimidine dehydrogenase (NAD+) subunit PreA: Meso_2055.
Step 5: (R)-5,6-Dihydrothymine => (R)-3-Ureidoisobutyrate. (R)-5,6-Dihydrothymine + H2O <=> (R)-3-Ureidoisobutyrate (R03055, EC 3.5.2.2). Catalysed by dihydropyrimidinase: Meso_2664.
Step 6: (R)-3-Ureidoisobutyrate => (R)-3-Amino-2-methylpropanoate. (R)-3-Ureidoisobutyrate + H2O <=> (R)-3-Amino-2-methylpropanoate + CO2 + Ammonia (R04666, EC 3.5.1.6). Catalysed by beta-ureidopropionase / N-carbamoyl-L-amino-acid hydrolase: Meso_2043, Meso_2546, Meso_2640.

[Reaction sequence 3 (genes listed for only part of it)]
Step 1: L-Valine <=> 3-Methyl-2-oxobutanoic acid. L-Valine + 2-Oxoglutarate <=> 3-Methyl-2-oxobutanoic acid + L-Glutamate (R01214, EC 2.6.1.42). Catalysed by branched-chain amino acid aminotransferase: Meso_2140.
Step 2: 3-Methyl-2-oxobutanoic acid => 2-Dehydropantoate. 5,10-Methylenetetrahydrofolate + 3-Methyl-2-oxobutanoic acid + H2O <=> Tetrahydrofolate + 2-Dehydropantoate (R01226, EC 2.1.2.11). Catalysed by 3-methyl-2-oxobutanoate hydroxymethyltransferase: Meso_2559.
Step 3: 2-Dehydropantoate <=> (R)-Pantoate. Reaction R02472. No gene is listed for this step.
Step 4: New starting compound: L-Aspartate => beta-Alanine. Reaction R00489. No gene is listed for this step.
Step 5: (R)-Pantoate + beta-Alanine => Pantothenate. ATP + (R)-Pantoate + beta-Alanine <=> AMP + Diphosphate + Pantothenate (R02473, EC 6.3.2.1). Catalysed by pantoate--beta-alanine ligase: Meso_2560.

[Further reactions]
  3-Aminopropanal => beta-Alanine. 3-Aminopropanal + NAD+ + H2O <=> beta-Alanine + NADH + H+ (R00904, EC 1.2.1.3). Catalysed by aldehyde dehydrogenase (NAD+): Meso_0313, Meso_0804, Meso_4607.
  Pantetheine 4'-phosphate <=> Dephospho-CoA. Dephospho-CoA + H2O <=> Pantetheine 4'-phosphate + AMP (R03036, EC 3.6.1.9). Catalysed by nucleoside triphosphate diphosphatase: Meso_1611.
  CoA + Apo-[acyl-carrier protein] => Acyl-carrier protein + Adenosine 3',5'-bisphosphate. CoA + Apo-[acyl-carrier protein] <=> Adenosine 3',5'-bisphosphate + Acyl-carrier protein (R01625, EC 2.7.8.7, 2.7.8.-). Catalysed by holo-[acyl-carrier protein] synthase: Meso_0948; 4'-phosphopantetheinyl transferase: Meso_2583.
  Pyruvate => (S)-2-Acetolactate. (S)-2-Acetolactate + CO2 <=> 2 Pyruvate (R00226, EC 2.2.1.6). Catalysed by acetolactate synthase I/II/III large subunit: Meso_0823, Meso_1062, Meso_1488, Meso_2037, Meso_2924, Meso_2939, Meso_3304, Meso_3590; acetolactate synthase I/III small subunit: Meso_1489.
  (S)-2-Acetolactate => (R)-2,3-Dihydroxy-3-methylbutanoate. (R)-2,3-Dihydroxy-3-methylbutanoate + NADP+ <=> (S)-2-Acetolactate + NADPH + H+ (R04439, EC 1.1.1.86). Catalysed by ketol-acid reductoisomerase: Meso_1496.
  (R)-2,3-Dihydroxy-3-methylbutanoate => 3-Methyl-2-oxobutanoic acid. (R)-2,3-Dihydroxy-3-methylbutanoate <=> 3-Methyl-2-oxobutanoic acid + H2O (R04441, EC 4.2.1.9). Catalysed by dihydroxy-acid dehydratase: Meso_1688, Meso_2666.
  Pantetheine => Pantetheine 4'-phosphate. ATP + Pantetheine <=> ADP + Pantetheine 4'-phosphate (R02971, EC 2.7.1.33). Catalysed by type I pantothenate kinase: Meso_3499.
  N-((R)-Pantothenoyl)-L-cysteine => (R)-4'-Phosphopantothenoyl-L-cysteine. ATP + N-((R)-Pantothenoyl)-L-cysteine <=> ADP + (R)-4'-Phosphopantothenoyl-L-cysteine (R04391, EC 2.7.1.33). Catalysed by type I pantothenate kinase: Meso_3499.

Name of this pathway: Pantothenate and CoA biosynthesis - Chelativorans sp. BNC1
KEGG pathway mes00770
Class: Metabolism > Metabolism of cofactors and vitamins

[Modules complete in this genome]
  Valine/isoleucine biosynthesis, pyruvate => valine / 2-oxobutanoate => isoleucine (M00019)
  Pyrimidine degradation, uracil => beta-alanine, thymine => 3-aminoisobutanoate (M00046)
  Coenzyme A biosynthesis, pantothenate => CoA (M00120)
